Valine, leucine and isoleucine degradation in an organism or community that the file does not name
Subsystem of 1313.39228 (emmamglass/PATHGENN), a genome-scale metabolic model of an organism or community that the file does not name. It holds 10 reactions and 3 genes.
The model file names no subsystems; reactions are grouped by the subsystem or pathway that their identifiers have in BiGG, VMH, KEGG or MetaCyc, so a group may be only a fragment of its pathway.
Identifiers like snt:SPT_1348 are KEGG genes, often of other species, which seem to stand in for this genome's matching genes.

- 2-Oxoglutarate + L-Valine ⇌ L-Glutamate + 3-Methyl-2-oxobutanoate in the cytosol. Valine Transaminase (EC 2.6.1.42, 2.6.1.6), encoded by snt:SPT_1348.
- L-Isoleucine + 2-Oxoglutarate ⇌ L-Glutamate + 3MOP in the cytosol. Isoleucine Transaminase (EC 2.6.1.42), encoded by snt:SPT_1348.
- L-Leucine + 2-Oxoglutarate ⇌ L-Glutamate + 4MOP in the cytosol. BRANCHED-CHAINAMINOTRANSFERLEU-RXN (EC 2.6.1.42, 2.6.1.6, 2.6.1.67), encoded by snt:SPT_1348.
- TPP + 4MOP + H+ ⇌ 3-Methyl-1-hydroxybutyl-TPP + CO2 in the cytosol. 3-methyl-2-oxobutanoate dehydrogenase, 4-Methyl-2-oxopentanoate transforming (EC 1.2.4.4), encoded by ara:Arad_3395.
- TPP + H+ + 3MOP ⇌ 2-Methyl-1-hydroxybutyl-TPP + CO2 in the cytosol. 3-methyl-2-oxobutanoate dehydrogenase, 3-Methyl-2-oxopentanoate transforming (EC 1.2.4.4), encoded by ara:Arad_3395.
- TPP + H+ + 3-Methyl-2-oxobutanoate ⇌ CO2 + 2-Methyl-1-hydroxypropyl-TPP in the cytosol. 3-methyl-2-oxobutanoate dehydrogenase (EC 1.2.4.4), encoded by ara:Arad_3395.
- 2-Methyl-1-hydroxypropyl-TPP + Lipoamide ⇌ TPP + S-(2-Methylpropionyl)-dihydrolipoamide in the cytosol. 3-methyl-2-oxobutanoate dehydrogenase, 2-Methyl-1-hydroxypropyl-ThPP transforming (EC 1.2.4.4), encoded by ara:Arad_3395.
- Methacrylyl-CoA + H2O ⇌ (S)-3-Hydroxyisobutyryl-CoA in the cytosol. (S)-3-Hydroxyisobutyryl-CoA hydro-lyase (EC 4.2.1.17), encoded by dex:HWD60_13890.
- Dimethylacryloyl-CoA + H2O ⇌ 3-Hydroxyisovaleryl-CoA in the cytosol. Enoyl-Coa Hydratase, 3-Hydroxyisovaleryl-Coa Forming (EC 4.2.1.17), encoded by dex:HWD60_13890.
- 2-methyl-3-hydroxy-butyryl-CoA ⇌ Tiglyl-CoA + H2O in the cytosol. Unsaturated Acyl-Coa Hydratase (EC 4.2.1.17), encoded by dex:HWD60_13890.

Genes: ara:Arad_3395, snt:SPT_1348, dex:HWD60_13890